ECslm656_new (zhangrizhao/-17849921-): genome-scale metabolic model of an organism or community that the file does not name
File ECslm656_new.xml in the GitHub repository zhangrizhao/-17849921-.

The model has 656 reactions, 556 metabolites and 0 genes. Metabolites by compartment: cytosol 381, periplasm 115, extracellular space 60.
The model file names no subsystems; reactions are grouped by the subsystem or pathway that their identifiers have in BiGG, VMH, KEGG or MetaCyc, so a group may be only a fragment of its pathway.

Subsystems (reactions, genes):
- Glycerophospholipid metabolism: 137, 0
- Cofactor and Prosthetic Group Biosynthesis: 99, 0
- Alternate Carbon Metabolism: 63, 0
- Lipopolysaccharide Biosynthesis / Recycling: 47, 0
- Transport: 47, 0
- Cell Envelope Biosynthesis: 31, 0
- Arginine and proline metabolism: 23, 0
- Nucleotide Salvage Pathway: 22, 0
- Reactions with no subsystem: 22, 0
- Murein Recycling: 19, 0
- Purine and Pyrimidine Biosynthesis: 18, 0
- Membrane Lipid Metabolism: 14, 0
- Tyrosine, Tryptophan, and Phenylalanine Metabolism: 14, 0
- Murein Biosynthesis: 12, 0
- Methionine Metabolism: 11, 0
- Nitrogen metabolism: 10, 0
- Threonine and Lysine Metabolism: 8, 0
- Glycine and Serine Metabolism: 7, 0
- Valine, leucine, and isoleucine metabolism: 7, 0
- Citric Acid Cycle: 5, 0
- Cysteine Metabolism: 5, 0
- Pentose phosphate pathway: 5, 0
- Alanine and Aspartate Metabolism: 4, 0
- Inorganic Ion Transport and Metabolism: 4, 0
- Histidine metabolism: 3, 0
- Oxidative Phosphorylation: 3, 0
- Glutamate metabolism: 3, 0
- Pyruvate metabolism: 2, 0
- Glyoxylate Metabolism: 2, 0
- Anaplerotic Reactions: 2, 0
- Benzoate degradation: 1, 0
- Methylglyoxal Metabolism: 1, 0
- Alternate Carbon: 1, 0
- Glycolysis / Gluconeogenesis: 1, 0
- Folate Metabolism: 1, 0
- Transport, Inner Membrane: 1, 0
- Nucleotides and nucleic acids: 1, 0